Transport [vm, ce] in Saccharomyces cerevisiae S288C
Subsystem of Model Exported from COBRA Toolbox (hongzhonglu/yeast_GEM_multi_omics_analysis), a genome-scale metabolic model of Saccharomyces cerevisiae S288C. It holds 8 reactions.

reaction | equation | compartment | EC | gene rule | PMID
1-phosphatidyl-1D-myo-inositol 3,5-bisphosphate (1-16:0, 2-16:1) transport, vacuolar membrane-cell envelope | 1-phosphatidyl-1D-myo-inositol 3,5-bisphosphate (1-16:0, 2-16:1) (s_3416) <-> 1-phosphatidyl-1D-myo-inositol 3,5-bisphosphate (1-16:0, 2-16:1) (s_3592) | cytoplasm | - | - | -
1-phosphatidyl-1D-myo-inositol 3,5-bisphosphate (1-16:1, 2-16:1) transport, vacuolar membrane-cell envelope | 1-phosphatidyl-1D-myo-inositol 3,5-bisphosphate (1-16:1, 2-16:1) (s_3417) <-> 1-phosphatidyl-1D-myo-inositol 3,5-bisphosphate (1-16:1, 2-16:1) (s_3593) | cytoplasm | - | - | -
1-phosphatidyl-1D-myo-inositol 3,5-bisphosphate (1-18:0, 2-16:1) transport, vacuolar membrane-cell envelope | 1-phosphatidyl-1D-myo-inositol 3,5-bisphosphate (1-18:0, 2-16:1) (s_3418) <-> 1-phosphatidyl-1D-myo-inositol 3,5-bisphosphate (1-18:0, 2-16:1) (s_3594) | cytoplasm | - | - | -
1-phosphatidyl-1D-myo-inositol 3,5-bisphosphate (1-18:1, 2-16:1) transport, vacuolar membrane-cell envelope | 1-phosphatidyl-1D-myo-inositol 3,5-bisphosphate (1-18:1, 2-16:1) (s_3419) <-> 1-phosphatidyl-1D-myo-inositol 3,5-bisphosphate (1-18:1, 2-16:1) (s_3595) | cytoplasm | - | - | -
1-phosphatidyl-1D-myo-inositol 3,5-bisphosphate (1-16:0, 2-18:1) transport, vacuolar membrane-cell envelope | 1-phosphatidyl-1D-myo-inositol 3,5-bisphosphate (1-16:0, 2-18:1) (s_3420) <-> 1-phosphatidyl-1D-myo-inositol 3,5-bisphosphate (1-16:0, 2-18:1) (s_3596) | cytoplasm | - | - | -
1-phosphatidyl-1D-myo-inositol 3,5-bisphosphate (1-16:1, 2-18:1) transport, vacuolar membrane-cell envelope | 1-phosphatidyl-1D-myo-inositol 3,5-bisphosphate (1-16:1, 2-18:1) (s_3421) <-> 1-phosphatidyl-1D-myo-inositol 3,5-bisphosphate (1-16:1, 2-18:1) (s_3597) | cytoplasm | - | - | -
1-phosphatidyl-1D-myo-inositol 3,5-bisphosphate (1-18:0, 2-18:1) transport, vacuolar membrane-cell envelope | 1-phosphatidyl-1D-myo-inositol 3,5-bisphosphate (1-18:0, 2-18:1) (s_3422) <-> 1-phosphatidyl-1D-myo-inositol 3,5-bisphosphate (1-18:0, 2-18:1) (s_3598) | cytoplasm | - | - | -
1-phosphatidyl-1D-myo-inositol 3,5-bisphosphate (1-18:1, 2-18:1) transport, vacuolar membrane-cell envelope | 1-phosphatidyl-1D-myo-inositol 3,5-bisphosphate (1-18:1, 2-18:1) (s_3423) <-> 1-phosphatidyl-1D-myo-inositol 3,5-bisphosphate (1-18:1, 2-18:1) (s_3599) | cytoplasm | - | - | -